L-isoleucine biosynthesis III in Blautia producta
Subsystem of YL58 (AGStecher/OMM12-Resource), a genome-scale metabolic model of Blautia producta. It holds 22 reactions and 10 genes.

reaction | equation | compartment | EC | gene rule | PMID
L-threo-3-Methylaspartate carboxy-aminomethylmutase | L-threo-3-Methylaspartate ⇌ L-Glutamate | cytosol | 5.4.99.1 | QQQ93690_1 and QQQ93692_1 | -
L-Leucine:2-oxoglutarate aminotransferase | 2-Oxoglutarate + L-Leucine ⇌ L-Glutamate + 4MOP | cytosol | 2.6.1.42 | QQQ93856_1 or QQQ94490_1 | -
L-Valine:2-oxoglutarate aminotransferase | 2-Oxoglutarate + L-Valine ⇌ L-Glutamate + 3-Methyl-2-oxobutanoate | cytosol | 2.6.1.42 | QQQ93856_1 or QQQ94490_1 | -
L-Isoleucine:2-oxoglutarate aminotransferase | 2-Oxoglutarate + L-Isoleucine ⇌ L-Glutamate + 3MOP | cytosol | 2.6.1.42 | QQQ93856_1 or QQQ94490_1 | -
(R)-2,3-Dihydroxy-3-methylbutanoate:NADP+ oxidoreductase (isomerizing) | NADP + (2R)-2,3-dihydroxy-3-methylbutanoate ⇌ H+ + NADPH + (2S)-2-hydroxy-2-methyl-3-oxobutanoate | cytosol | 1.1.1.86, 1.1.1.89 | QQQ93372_1 | -
(S)-2-Acetolactate pyruvate-lyase (carboxylating) | TPP + (2S)-2-hydroxy-2-methyl-3-oxobutanoate ⇌ Pyruvate + 2-Hydroxyethyl-ThPP | cytosol | 2.2.1.6, 4.1.3.18 | QQQ92586_1 or QQQ94222_1 | -
pyruvate:pyruvate acetaldehydetransferase (decarboxylating) | H+ + 2 Pyruvate → CO2 + ALCTT | cytosol | 2.2.1.6, 4.1.3.18 | QQQ92586_1 or QQQ94222_1 | -
2-Acetolactate pyruvate-lyase (carboxylating) | ALCTT + TPP ⇌ Pyruvate + 2-Hydroxyethyl-ThPP | cytosol | 2.2.1.6, 4.1.3.18 | QQQ92586_1 or QQQ94222_1 | -
pyruvate:thiamin diphosphate acetaldehydetransferase (decarboxylating) | H+ + Pyruvate + TPP → CO2 + 2-Hydroxyethyl-ThPP | cytosol | 2.2.1.6, 4.1.3.18 | QQQ92586_1 or QQQ94222_1 | -
(S)-2-Aceto-2-hydroxybutanoate pyruvate-lyase (carboxylating) | 2-Hydroxyethyl-ThPP + 2-Oxobutyrate ⇌ TPP + 2-Aceto-2-hydroxybutanoate | cytosol | 2.2.1.6, 4.1.3.18 | QQQ92586_1 or QQQ94222_1 | -
(S)-2-Aceto-2-hydroxybutanoate:NADP+ oxidoreductase (isomerizing) | 2-Aceto-2-hydroxybutanoate ⇌ (R)-3-Hydroxy-3-methyl-2-oxopentanoate | cytosol | 1.1.1.86, 1.1.1.89 | QQQ93372_1 | -
(R)-2,3-Dihydroxy-3-methylpentanoate:NADP+ oxidoreductase (isomerizing) | NADP + 2,3-Dihydroxy-3-methylvalerate ⇌ H+ + NADPH + (R)-3-Hydroxy-3-methyl-2-oxopentanoate | cytosol | 1.1.1.86, 1.1.1.89 | QQQ93372_1 | -
ketol-acid reductoisomerase (2-Acetolactate) | H+ + NADPH + 2-Aceto-2-hydroxybutanoate ⇌ NADP + 2,3-Dihydroxy-3-methylvalerate | cytosol | 1.1.1.86, 1.1.1.89 | QQQ93372_1 | -
(R)-2,3-Dihydroxy-3-methylpentanoate hydro-lyase | 2,3-Dihydroxy-3-methylvalerate → H2O + 3MOP | cytosol | 4.2.1.9 | QQQ91221_1 or QQQ91482_1 or QQQ92585_1 | -
dihydroxy-acid dehydratase (2,3-dihydroxy-3-methylpentanoate) | 2,3-Dihydroxy-3-methylvalerate → H2O + (R)-2-Oxo-3-methylpentanoate | cytosol | 4.2.1.9 | QQQ91221_1 or QQQ91482_1 or QQQ92585_1 | -
pyruvate:2-oxobutanoate acetaldehydetransferase (decarboxylating) | H+ + Pyruvate + 2-Oxobutyrate → CO2 + 2-Aceto-2-hydroxybutanoate | cytosol | 2.2.1.6, 4.1.3.18 | QQQ92586_1 or QQQ94222_1 | -
pyruvate:pyruvate acetaldehydetransferase (decarboxylating) | H+ + 2 Pyruvate → CO2 + (2S)-2-hydroxy-2-methyl-3-oxobutanoate | cytosol | 2.2.1.6, 4.1.3.18 | QQQ92586_1 or QQQ94222_1 | -
(S)-2-Acetolactate methylmutase | (2S)-2-hydroxy-2-methyl-3-oxobutanoate ⇌ 2-Oxo-3-hydroxyisovalerate | cytosol | 1.1.1.86, 1.1.1.89 | QQQ93372_1 | -
(R)-2,3-Dihydroxy-3-methylbutanoate:NADP+ oxidoreductase (isomerizing) | NADP + 2,3-Dihydroxy-isovalerate ⇌ H+ + NADPH + 2-Oxo-3-hydroxyisovalerate | cytosol | 1.1.1.86, 1.1.1.89 | QQQ93372_1 | -
2,3-Dihydroxy-3-methylbutanoate:NADP+ oxidoreductase (isomerizing) | H+ + ALCTT + NADPH → NADP + 2,3-Dihydroxy-isovalerate | cytosol | 1.1.1.86, 1.1.1.89 | QQQ93372_1 | -
2,3-Dihydroxy-3-methylbutanoate hydro-lyase | 2,3-Dihydroxy-isovalerate → H2O + 3-Methyl-2-oxobutanoate | cytosol | 4.2.1.9 | QQQ91221_1 or QQQ91482_1 or QQQ92585_1 | -
(R)-2,3-Dihydroxy-3-methylbutanoate hydro-lyase | (2R)-2,3-dihydroxy-3-methylbutanoate → H2O + 3-Methyl-2-oxobutanoate | cytosol | 4.2.1.9 | QQQ91221_1 or QQQ91482_1 or QQQ92585_1 | -